665949.0 (lanl/friendlyNets): Reactions with no subsystem (part 1 of 2)
Organism: Tannerella sp. 6_1_58FAA_CT1
266 reactions and 204 genes.

reaction | equation | compartment | EC | gene rule | PMID
rxn05250_c0: FACOAL160(ISO) | fa6 + ATP + CoA -> AMP + fa6coa + PPi | cytosol | 6.2.1.3 | EHL85732.1 or EHL82023.1 or EHL85095.1 or EHL87856.1 | -
rxn05457_c0: [Acyl-carrier-protein] acetyltransferase | Myristoyl-ACP + CoA <-> Myristoyl-CoA + ACP | cytosol | - | EHL85843.1 | -
rxn05459_c0: stearyl-ACP:[acyl-carrier-protein] transferase | Octodecanoyl-ACP + CoA + H+ <-> strcoa + ACP | cytosol | 2.3.1.3 | EHL85843.1 or EHL86708.1 | -
rxn08017_c0: acyl-[acyl-carrier-protein] synthetase  (n-C16:1) | ATP + ACP + hexadecenoate -> Hexadecenoyl-ACP + PPi + AMP + 2 H+ | cytosol | 6.2.1.20 | EHL84538.1 | -
rxn08020_c0: laurate-[acyl-carrier-protein] ligase | ATP + ddca + ACP -> PPi + AMP + H+ + Dodecanoyl-ACP | cytosol | 6.2.1.20 | EHL84538.1 | -
rxn08546_c0: glycerol-3-phosphate acyltransferase (C12:0) | Glycerol-3-phosphate + Dodecanoyl-ACP -> ACP + 1-dodecanoyl-sn-glycerol 3-phosphate | cytosol | 2.3.1.15 | EHL84538.1 | -
rxn08015_c0: acyl-[acyl-carrier-protein] synthetase  (n-C14:1) | ATP + ACP + tetradecenoate -> PPi + AMP + 2 H+ + Tetradecenoyl-ACP | cytosol | 6.2.1.20 | EHL84538.1 | -
rxn08548_c0: glycerol-3-phosphate acyltransferase (C14:1) | Tetradecenoyl-ACP + 2 H+ + Glycerol-3-phosphate -> ACP + 1-tetradec-7-enoyl-sn-glycerol 3-phosphate | cytosol | 2.3.1.15 | EHL84538.1 | -
bio1: biomass | 0.00280616 Heme + 0.00280616 Siroheme + 0.00280616 Pyridoxal phosphate + 0.0250106 core oligosaccharide lipid A + 0.00280616 Ca2+ + 0.0311453 Stearoylcardiolipin (B. subtilis) + 0.00280616 Calomide + 0.00280616 Tetrahydrofolate + 0.00280616 Ubiquinone-8 + 0.00280616 Fe2+ + 0.0250106 Peptidoglycan polymer (n subunits) + 0.00280616 Menaquinone 8 + 0.00280616 Riboflavin + 0.00280616 NAD + 40.1102 ATP + 0.219088 L-Glutamate + 0.0908319 UTP + 0.00280616 FMN + 0.00280616 Spermidine + 0.00280616 CoA + 0.0311453 phosphatidylethanolamine dioctadecanoyl + 0.0311453 Phosphatidylglycerol dioctadecanoyl + 0.00280616 Sulfate + 0.427934 L-Alanine + DNA replication + 0.00280616 Mn2+ + 0.00280616 Zn2+ + 0.211073 L-Threonine + 0.00280616 10-Formyltetrahydrofolate + 0.00280616 BIOT + 0.00280616 ACP + 0.246697 L-Arginine + 0.00280616 S-Adenosyl-L-methionine + 0.0157642 TTP + Protein biosynthesis + 0.135407 GTP + 0.375389 L-Leucine + 0.00280616 GSH + 0.00280616 Co2+ + 0.00280616 Cu2+ + 0.200831 L-Aspartate + 0.184355 L-Proline + 0.0841036 CTP + 0.00280616 2-Demethylmenaquinone 8 + 0.241799 L-Isoleucine + 0.219088 L-Glutamine + 0.00280616 NADP + 0.00280616 5-Methyltetrahydrofolate + 0.50987 Glycine + 0.154519 L-Phenylalanine + RNA transcription + 0.00280616 Putrescine + 0.0162769 dCTP + 0.200831 L-Asparagine + 0.127801 L-Methionine + 0.00280616 UDP-N-acetylglucosamine + 0.0157642 dATP + 0.00280616 Cl- + 0.352233 L-Valine + 0.0250106 Bactoprenyl diphosphate + 0.120677 L-Tyrosine + 0.0472019 L-Tryptophan + 0.0162769 dGTP + 0.00280616 fe3 + 0.0761465 L-Cysteine + 0.00280616 TPP + 0.0792636 L-Histidine + 35.5403 H2O + 0.00280616 FAD + 0.179456 L-Serine + 0.00280616 K+ + 0.285438 L-Lysine + 0.00280616 Mg -> 0.00280616 apo-ACP + Biomass + 0.00280616 Dimethylbenzimidazole + 40 ADP + 40 H+ + 0.4846 PPi + 39.9972 Phosphate + 0.0250106 Peptidoglycan polymer (n-1 subunits) + 0.00280616 Cobinamide | cytosol | - | - | -
rxn10199_c0: Peptidoglycan subunit synthesis | Peptidoglycan polymer (n-1 subunits) + Undecaprenyl-diphospho-N-acetylmuramoyl--N-acetylglucosamine-L-ala-D-glu-meso-2-6-diaminopimeloyl-D-ala-D-ala <-> Bactoprenyl diphosphate + Peptidoglycan polymer (n subunits) | cytosol | - | EHL82965.1 | -
rxn08798_c0: Lysophospholipase L1 (2-acylglycerophosphotidate, n-C14:1) (periplasm) | 1-tetradec-7-enoyl-sn-glycerol 3-phosphate + H2O -> tetradecenoate + 2 H+ + Glycerol-3-phosphate | cytosol | 3.1.1.5 | EHL87336.1 | -
rxn08817_c0: Lysophospholipase L2 (2-acylglycerophosphotidate, n-C12:0) | 2-dodecanoyl-sn-glycerol 3-phosphate + H2O <-> Glycerol-3-phosphate + ddca + 2 H+ | cytosol | 3.1.1.5 | EHL87336.1 | -
rxn08796_c0: Lysophospholipase L1 (2-acylglycerophosphotidate, n-C12:0) (periplasm) | 1-dodecanoyl-sn-glycerol 3-phosphate + H2O <-> H+ + Glycerol-3-phosphate + ddca | cytosol | 3.1.1.5 | EHL87336.1 | -
rxn08823_c0: Lysophospholipase L2 (2-acylglycerophosphotidate, n-C18:1) | 2-octadec-11-enoyl-sn-glycerol 3-phosphate + H2O <-> octadecenoate + 2 H+ + Glycerol-3-phosphate | cytosol | 3.1.1.5 | EHL87336.1 | -
rxn08802_c0: Lysophospholipase L1 (2-acylglycerophosphotidate, n-C18:1) (periplasm) | 1-octadec-11-enoyl-sn-glycerol 3-phosphate + H2O <-> 2 H+ + Glycerol-3-phosphate + octadecenoate | cytosol | 3.1.1.5 | EHL87336.1 | -
rxn08799_c0: Lysophospholipase L1 (2-acylglycerophosphotidate, n-C16:0) (periplasm) | 1-hexadecanoyl-sn-glycerol 3-phosphate + H2O <-> 2 H+ + Glycerol-3-phosphate + Palmitate | cytosol | 3.1.1.5 | EHL87336.1 | -
rxn08822_c0: Lysophospholipase L2 (2-acylglycerophosphotidate, n-C18:0) | 2-octadecanoyl-sn-glycerol 3-phosphate + H2O <-> ocdca + 2 H+ + Glycerol-3-phosphate | cytosol | 3.1.1.5 | EHL87336.1 | -
rxn08801_c0: Lysophospholipase L1 (2-acylglycerophosphotidate, n-C18:0) (periplasm) | 1-octadecanoyl-sn-glycerol 3-phosphate + H2O <-> H+ + Glycerol-3-phosphate + ocdca | cytosol | 3.1.1.5 | EHL87336.1 | -
rxn08821_c0: Lysophospholipase L2 (2-acylglycerophosphotidate, n-C16:1) | 2-hexadec-9-enoyl-sn-glycerol 3-phosphate + H2O <-> 2 H+ + Glycerol-3-phosphate + hexadecenoate | cytosol | 3.1.1.5 | EHL87336.1 | -
rxn08820_c0: Lysophospholipase L2 (2-acylglycerophosphotidate, n-C16:0) | 2-hexadecanoyl-sn-glycerol 3-phosphate + H2O <-> 2 H+ + Glycerol-3-phosphate + Palmitate | cytosol | 3.1.1.5 | EHL87336.1 | -
rxn08818_c0: Lysophospholipase L2 (2-acylglycerophosphotidate, n-C14:0) | 2-tetradecanoyl-sn-glycerol 3-phosphate + H2O <-> 2 H+ + Glycerol-3-phosphate + Myristic acid | cytosol | 3.1.1.5 | EHL87336.1 | -
rxn08668_c0: Glycerophosphodiester phosphodiesterase (Glycerophosphoserine) | Glycerophosphoserine + H2O <-> L-Serine + H+ + Glycerol-3-phosphate | cytosol | 3.1.4.46 | EHL87320.1 | -
rxn10231_c0: isohexadecanoyl-CDPdiacylglycerol-serine O-phosphatidyltransferase | CDP-1,2-diisohexadecanoylglycerol + L-Serine -> Diisohexadecanoylphosphatidylserine + CMP + 2 H+ | cytosol | 2.7.8.8 | EHL90253.1 | -
rxn10237_c0: isohexadecanoyl-phosphatidylserine decarboxylase | 2 H+ + Diisohexadecanoylphosphatidylserine -> Diisohexadecanoylphosphatidylethanolamine + CO2 | cytosol | 4.1.1.65 | EHL90254.1 | -
rxn10228_c0: isotetradecanoyl-CDPdiacylglycerol-serine O-phosphatidyltransferase | CDP-1,2-diisotetradecanoylglycerol + L-Serine -> Diisotetradecanoylphosphatidylserine + CMP + 2 H+ | cytosol | 2.7.8.8 | EHL90253.1 | -
rxn10234_c0: isotetradecanoyl-phosphatidylserine decarboxylase | 2 H+ + Diisotetradecanoylphosphatidylserine -> Diisotetradecanoylphosphatidylethanolamine + CO2 | cytosol | 4.1.1.65 | EHL90254.1 | -
rxn09206_c0: Phosphatidylserine syntase (n-C14:0) | CDP-1,2-ditetradecanoylglycerol + L-Serine -> phosphatidylserine ditetradecanoyl + CMP + 2 H+ | cytosol | 2.7.8.8 | EHL90253.1 | -
rxn09198_c0: Phosphatidylserine decarboxylase (n-C14:0) | 2 H+ + phosphatidylserine ditetradecanoyl -> phosphatidylethanolamine ditetradecanoyl + CO2 | cytosol | 4.1.1.65 | EHL90254.1 | -
rxn09209_c0: Phosphatidylserine syntase (n-C16:1) | CDP-1,2-dihexadec-9-enoylglycerol + L-Serine -> phosphatidylserine dihexadec-9-enoyl + CMP + 2 H+ | cytosol | 2.7.8.8 | EHL90253.1 | -
rxn09201_c0: Phosphatidylserine decarboxylase (n-C16:1) | 2 H+ + phosphatidylserine dihexadec-9-enoyl -> phosphatidylethanolamine dihexadec-9enoyl + CO2 | cytosol | 4.1.1.65 | EHL90254.1 | -
rxn10230_c0: anteisopentadecanoyl-CDPdiacylglycerol-serine O-phosphatidyltransferase | CDP-1,2-dianteisopentadecanoylglycerol + L-Serine -> Dianteisopentadecanoylphosphatidylserine + CMP + 2 H+ | cytosol | 2.7.8.8 | EHL90253.1 | -
rxn10236_c0: anteisopentadecanoyl-phosphatidylserine decarboxylase | 2 H+ + Dianteisopentadecanoylphosphatidylserine -> Dianteisopentadecanoylphosphatidylethanolamine + CO2 | cytosol | 4.1.1.65 | EHL90254.1 | -
rxn10227_c0: anteisoheptadecanoyl-CDPdiacylglycerol-serine O-phosphatidyltransferase | CDP-1,2-dianteisoheptadecanoylglycerol + L-Serine -> Dianteisoheptadecanoylphosphatidylserine + CMP + 2 H+ | cytosol | 2.7.8.8 | EHL90253.1 | -
rxn10233_c0: anteisoheptadecanoyl-phosphatidylserine decarboxylase | 2 H+ + Dianteisoheptadecanoylphosphatidylserine -> Dianteisoheptadecanoylphosphatidylethanolamine + CO2 | cytosol | 4.1.1.65 | EHL90254.1 | -
rxn09210_c0: Phosphatidylserine syntase (n-C18:0) | L-Serine + CDP-1,2-dioctadecanoylglycerol -> CMP + 2 H+ + phosphatidylserine dioctadecanoyl | cytosol | 2.7.8.8 | EHL90253.1 | -
rxn09202_c0: Phosphatidylserine decarboxylase (n-C18:0) | phosphatidylserine dioctadecanoyl + 2 H+ -> phosphatidylethanolamine dioctadecanoyl + CO2 | cytosol | 4.1.1.65 | EHL90254.1 | -
rxn09205_c0: Phosphatidylserine syntase (n-C12:0) | L-Serine + CDP-1,2-didodecanoylglycerol -> CMP + 2 H+ + phosphatidylserine didodecanoyl | cytosol | 2.7.8.8 | EHL90253.1 | -
rxn09197_c0: Phosphatidylserine decarboxylase (n-C12:0) | phosphatidylserine didodecanoyl + 2 H+ -> phosphatidylethanolamine didodecanoyl + CO2 | cytosol | 4.1.1.65 | EHL90254.1 | -
rxn10229_c0: isopentadecanoyl-CDPdiacylglycerol-serine O-phosphatidyltransferase | CDP-1,2-diisopentadecanoylglycerol + L-Serine -> CMP + 2 H+ + Diisopentadecanoylphosphatidylserine | cytosol | 2.7.8.8 | EHL90253.1 | -
rxn10235_c0: isopentadecanoyl-phosphatidylserine decarboxylase | Diisopentadecanoylphosphatidylserine + 2 H+ -> Diisopentadecanoylphosphatidylethanolamine + CO2 | cytosol | 4.1.1.65 | EHL90254.1 | -
rxn10226_c0: isoheptadecanoyl-CDPdiacylglycerol-serine O-phosphatidyltransferase | CDP-1,2-diisoheptadecanoylglycerol + L-Serine -> Diisoheptadecanoylphosphatidylserine + CMP + 2 H+ | cytosol | 2.7.8.8 | EHL90253.1 | -
rxn10232_c0: isoheptadecanoyl-phosphatidylserine decarboxylase | 2 H+ + Diisoheptadecanoylphosphatidylserine -> Diisoheptadecanoylphosphatidylethanolamine + CO2 | cytosol | 4.1.1.65 | EHL90254.1 | -
rxn09211_c0: Phosphatidylserine syntase (n-C18:1) | L-Serine + CDP-1,2-dioctadec-11-enoylglycerol -> phosphatidylserine dioctadec-11-enoyl + CMP + 2 H+ | cytosol | 2.7.8.8 | EHL90253.1 | -
rxn09203_c0: Phosphatidylserine decarboxylase (n-C18:1) | 2 H+ + phosphatidylserine dioctadec-11-enoyl -> phosphatidylethanolamine dioctadec-11-enoyl + CO2 | cytosol | 4.1.1.65 | EHL90254.1 | -
rxn09207_c0: Phosphatidylserine syntase (n-C14:1) | L-Serine + CDP-1,2-ditetradec-7-enoylglycerol -> CMP + 2 H+ + phosphatidylserine ditetradec-7-enoyl | cytosol | 2.7.8.8 | EHL90253.1 | -
rxn09199_c0: Phosphatidylserine decarboxylase (n-C14:1) | phosphatidylserine ditetradec-7-enoyl + 2 H+ -> phosphatidylethanolamine ditetradec-7-enoyl + CO2 | cytosol | 4.1.1.65 | EHL90254.1 | -
rxn09208_c0: Phosphatidylserine syntase (n-C16:0) | L-Serine + CDP-1,2-dihexadecanoylglycerol -> CMP + 2 H+ + phosphatidylserine dihexadecanoyl | cytosol | 2.7.8.8 | EHL90253.1 | -
rxn09200_c0: Phosphatidylserine decarboxylase (n-C16:0) | phosphatidylserine dihexadecanoyl + 2 H+ -> phosphatidylethanolamine dihexadecanoyl + CO2 | cytosol | 4.1.1.65 | EHL90254.1 | -
rxn08549_c0: glycerol-3-phosphate acyltransferase (C16:0) | Palmitoyl-ACP + 2 H+ + Glycerol-3-phosphate -> ACP + 1-hexadecanoyl-sn-glycerol 3-phosphate | cytosol | 2.3.1.15 | EHL84538.1 | -
rxn08800_c0: Lysophospholipase L1 (2-acylglycerophosphotidate, n-C16:1) (periplasm) | 1-hexadec-9-enoyl-sn-glycerol 3-phosphate + H2O <-> 2 H+ + Glycerol-3-phosphate + hexadecenoate | cytosol | 3.1.1.5 | EHL87336.1 | -
rxn08797_c0: Lysophospholipase L1 (2-acylglycerophosphotidate, n-C14:0) (periplasm) | H2O + 1-tetradecanoyl-sn-glycerol 3-phosphate <-> H+ + Glycerol-3-phosphate + Myristic acid | cytosol | 3.1.1.5 | EHL87336.1 | -
rxn09113_c0: Phosphatidylglycerol synthase (n-C18:0) | Glycerol-3-phosphate + CDP-1,2-dioctadecanoylglycerol -> CMP + Phosphatidylglycerophosphate dioctadecanoyl | cytosol | 2.7.8.5 | - | -
rxn09106_c0: phosphatidylglycerol phosphate phosphatase (n-C18:0) | Phosphatidylglycerophosphate dioctadecanoyl + H2O -> Phosphatidylglycerol dioctadecanoyl + Phosphate + H+ | cytosol | 3.1.3.27 | EHL88170.1 | -
rxn10336_c0: stearoyl-cardiolipin synthase | 2 Phosphatidylglycerol dioctadecanoyl -> Glycerol + Stearoylcardiolipin (B. subtilis) | cytosol | - | - | -
rxn08839_c0: Lysophospholipase L2 (2-acylglycerophosphoethanolamine, n-C14:0) | 2-Acyl-sn-glycero-3-phosphoethanolamine tetradecanoyl + H2O <-> Myristic acid + H+ + Glycerophosphoethanolamine | cytosol | 3.1.1.5 | EHL87336.1 | -
rxn08807_c0: Lysophospholipase L1 (2-acylglycerophosphoethanolamine, n-C16:1) (periplasm) | 1-Acyl-sn-glycero-3-phosphoethanolamine hexadec-9-enoyl + H2O <-> Glycerophosphoethanolamine + hexadecenoate + H+ | cytosol | 3.1.1.5 | EHL87336.1 | -
rxn08838_c0: Lysophospholipase L2 (2-acylglycerophosphoethanolamine, n-C12:0) | 2-Acyl-sn-glycero-3-phosphoethanolamine dodecanoyl + H2O <-> H+ + Glycerophosphoethanolamine + ddca | cytosol | 3.1.1.5 | EHL87336.1 | -
rxn08809_c0: Lysophospholipase L1 (2-acylglycerophosphoethanolamine, n-C18:1) (periplasm) | L-2-Lysophosphatidylethanolamine + H2O <-> H+ + Glycerophosphoethanolamine + octadecenoate | cytosol | 3.1.1.5 | EHL87336.1 | -
rxn08841_c0: Lysophospholipase L2 (2-acylglycerophosphoethanolamine, n-C16:0) | 2-Acyl-sn-glycero-3-phosphoethanolamine (n-C16:0) + H2O <-> Palmitate + H+ + Glycerophosphoethanolamine | cytosol | 3.1.1.5 | EHL87336.1 | -
rxn08813_c0: Lysophospholipase L1 (2-acylglycerophosphoglycerol, n-C16:0) (periplasm) | 1-Acyl-sn-glycero-3-phosphoglycerol hexadecanoyl + H2O <-> H+ + Palmitate + Glycerophosphoglycerol | cytosol | 3.1.1.5 | EHL87336.1 | -
rxn08848_c0: Lysophospholipase L2 (2-acylglycerophosphoglycerol, n-C16:0) | 2-Acyl-sn-glycero-3-phosphoglycerol hexadecanoyl + H2O <-> H+ + Palmitate + Glycerophosphoglycerol | cytosol | 3.1.1.5 | EHL87336.1 | -
rxn08806_c0: Lysophospholipase L1 (2-acylglycerophosphoethanolamine, n-C16:0) (periplasm) | 1-Acyl-sn-glycero-3-phosphoethanolamine hexadecanoyl + H2O <-> H+ + Palmitate + Glycerophosphoethanolamine | cytosol | 3.1.1.5 | EHL87336.1 | -
rxn08844_c0: Lysophospholipase L2 (2-acylglycerophosphoethanolamine, n-C18:1) | 2-Acyl-sn-glycero-3-phosphoethanolamine octadec-11-enoyl + H2O <-> H+ + Glycerophosphoethanolamine + octadecenoate | cytosol | 3.1.1.5 | EHL87336.1 | -
rxn08843_c0: Lysophospholipase L2 (2-acylglycerophosphoethanolamine, n-C18:0) | 2-Acyl-sn-glycero-3-phosphoethanolamine (n-C18:0) + H2O <-> H+ + Glycerophosphoethanolamine + ocdca | cytosol | 3.1.1.5 | EHL87336.1 | -
rxn08804_c0: Lysophospholipase L1 (2-acylglycerophosphoethanolamine, n-C14:0) (periplasm) | 1-Acyl-sn-glycero-3-phosphoethanolamine tetradecanoyl + H2O <-> H+ + Glycerophosphoethanolamine + Myristic acid | cytosol | 3.1.1.5 | EHL87336.1 | -
rxn08803_c0: Lysophospholipase L1 (2-acylglycerophosphoethanolamine, n-C12:0) (periplasm) | 1-Acyl-sn-glycero-3-phosphoethanolamine dodecanoyl + H2O <-> H+ + Glycerophosphoethanolamine + ddca | cytosol | 3.1.1.5 | EHL87336.1 | -
rxn08805_c0: Lysophospholipase L1 (2-acylglycerophosphoethanolamine, n-C14:1) (periplasm) | 1-Acyl-sn-glycero-3-phosphoethanolamine tetradec-7-enoyl + H2O <-> H+ + Glycerophosphoethanolamine + tetradecenoate | cytosol | 3.1.1.5 | EHL87336.1 | -
rxn08842_c0: Lysophospholipase L2 (2-acylglycerophosphoethanolamine, n-C16:1) | 2-Acyl-sn-glycero-3-phosphoethanolamine hexadec-9-enoyl + H2O <-> H+ + Glycerophosphoethanolamine + hexadecenoate | cytosol | 3.1.1.5 | EHL87336.1 | -
rxn08814_c0: Lysophospholipase L1 (2-acylglycerophosphoglycerol, n-C16:1) (periplasm) | 1-Acyl-sn-glycero-3-phosphoglycerol hexadec-9-enoyl + H2O <-> H+ + Glycerophosphoglycerol + hexadecenoate | cytosol | 3.1.1.5 | EHL87336.1 | -
rxn08669_c0: Glycerophosphodiester phosphodiesterase (Glycerophosphoglycerol) | Glycerophosphoglycerol + H2O -> Glycerol + H+ + Glycerol-3-phosphate | cytosol | 3.1.4.46 | EHL87320.1 | -
rxn08845_c0: Lysophospholipase L2 (2-acylglycerophosphoglycerol, n-C12:0) | 2-Acyl-sn-glycero-3-phosphoglycerol dodecanoyl + H2O <-> H+ + ddca + Glycerophosphoglycerol | cytosol | 3.1.1.5 | EHL87336.1 | -
rxn08810_c0: Lysophospholipase L1 (2-acylglycerophosphoglycerol, n-C12:0) (periplasm) | 1-Acyl-sn-glycero-3-phosphoglycerol dodecanoyl + H2O <-> H+ + ddca + Glycerophosphoglycerol | cytosol | 3.1.1.5 | EHL87336.1 | -
rxn08815_c0: Lysophospholipase L1 (2-acylglycerophosphoglycerol, n-C18:0) (periplasm) | 1-Acyl-sn-glycero-3-phosphoglycerol octadecanoyl + H2O <-> H+ + ocdca + Glycerophosphoglycerol | cytosol | 3.1.1.5 | EHL87336.1 | -
rxn08850_c0: Lysophospholipase L2 (2-acylglycerophosphoglycerol, n-C18:0) | 2-Acyl-sn-glycero-3-phosphoglycerol octadecanoyl + H2O <-> H+ + ocdca + Glycerophosphoglycerol | cytosol | 3.1.1.5 | EHL87336.1 | -
rxn08812_c0: Lysophospholipase L1 (2-acylglycerophosphoglycerol, n-C14:1) (periplasm) | 1-Acyl-sn-glycero-3-phosphoglycerol tetradec-7-enoyl + H2O <-> H+ + Glycerophosphoglycerol + tetradecenoate | cytosol | 3.1.1.5 | EHL87336.1 | -
rxn08846_c0: Lysophospholipase L2 (2-acylglycerophosphoglycerol, n-C14:0) | 2-Acyl-sn-glycero-3-phosphoglycerol tetradecanoyl + H2O <-> H+ + Glycerophosphoglycerol + Myristic acid | cytosol | 3.1.1.5 | EHL87336.1 | -
rxn08851_c0: Lysophospholipase L2 (2-acylglycerophosphoglycerol, n-C18:1) | 2-Acyl-sn-glycero-3-phosphoglycerol octadec-11-enoyl + H2O <-> H+ + Glycerophosphoglycerol + octadecenoate | cytosol | 3.1.1.5 | EHL87336.1 | -
rxn08811_c0: Lysophospholipase L1 (2-acylglycerophosphoglycerol, n-C14:0) (periplasm) | 1-Acyl-sn-glycero-3-phosphoglycerol tetradecanoyl + H2O <-> H+ + Glycerophosphoglycerol + Myristic acid | cytosol | 3.1.1.5 | EHL87336.1 | -
rxn08816_c0: Lysophospholipase L1 (2-acylglycerophosphoglycerol, n-C18:1) (periplasm) | 1-Acyl-sn-glycero-3-phosphoglycerol octadec-11-enoyl + H2O <-> H+ + Glycerophosphoglycerol + octadecenoate | cytosol | 3.1.1.5 | EHL87336.1 | -
rxn08849_c0: Lysophospholipase L2 (2-acylglycerophosphoglycerol, n-C16:1) | 2-Acyl-sn-glycero-3-phosphoglycerol hexadec-9-enoyl + H2O <-> H+ + Glycerophosphoglycerol + hexadecenoate | cytosol | 3.1.1.5 | EHL87336.1 | -
rxn09450_c0: fatty-acid--CoA ligase (hexadecenoate), peroxisomal | ATP + CoA + hexadecenoate -> Hexadecenoyl-CoA + PPi + AMP | cytosol | - | EHL85732.1 or EHL82023.1 or EHL85095.1 or EHL87856.1 | -
rxn09448_c0: fatty-acid--CoA ligase (octadecenoate) | ATP + CoA + octadecenoate -> Octadecenoyl-CoA + PPi + AMP | cytosol | - | EHL85732.1 or EHL82023.1 or EHL85095.1 or EHL87856.1 | -
rxn13783_c0: DNA replication | -> DNA replication | cytosol | - | EHL81758.1 or EHL87056.1 or (EHL84432.1 and EHL87891.1 and (EHL87290.1 or EHL86972.1 or EHL86969.1 or EHL85724.1) and (EHL90020.1 or EHL86018.1 or EHL90017.1) and EHL84301.1 and EHL85194.1 and EHL88332.1 and EHL88283.1 and EHL81836.1 and EHL87601.1 and EHL82290.1) | -
rxn10270_c0: isohexadecanoyl-Phosphatidylglycerophosphate phosphohydrolase | Diisohexadecanoylphosphatidylglycerophosphate + H2O -> Diisohexadecanoylphosphatidylglycerol + Phosphate + H+ | cytosol | 3.1.3.27 | EHL88170.1 | -
rxn12637_c0: aminopeptidase | gly-asp-L + H2O <-> Glycine + L-Aspartate | cytosol | 3.4.13.18 | EHL83694.1 | -
rxn12846_c0: Gly-Phe aminopeptidase | Gly-Phe + H2O <-> L-Phenylalanine + Glycine | cytosol | 3.4.11.2 | EHL83694.1 | -
rxn12641_c0: aminopeptidase | L-alanylglycine + H2O <-> L-Alanine + Glycine | cytosol | 3.4.13.18 | EHL83694.1 | -
rxn12847_c0: Gly-Try aminopeptidase | Gly-Tyr + H2O <-> L-Tyrosine + Glycine | cytosol | 3.4.11.2 | EHL83694.1 | -
rxn12646_c0: aminopeptidase | Gly-Gln + H2O <-> Glycine + L-Glutamine | cytosol | 3.4.13.18 | EHL83694.1 | -
rxn12844_c0: Gly-Cys aminopeptidase | Gly-Cys + H2O <-> Glycine + L-Cysteine | cytosol | 3.4.11.2 | EHL83694.1 | -
rxn12634_c0: methionyl aminopeptidase | gly-glu-L + H2O <-> L-Glutamate + Glycine | cytosol | - | EHL83694.1 | -
rxn01210_c0: 10-Formyltetrahydrofolate:L-glutamate ligase (ADP-forming) | 10-Formyltetrahydrofolate + ATP + L-Glutamate -> 10-Formyl-THF-L-glutamate + ADP + Phosphate + H+ | cytosol | 6.3.2.12, 6.3.2.17 | EHL81690.1 and EHL81690.1 | -
rxn12640_c0: methionyl aminopeptidase | ala-L-glu-L + H2O <-> L-Glutamate + L-Alanine | cytosol | - | EHL83694.1 | -
rxn12644_c0: methionyl aminopeptidase | ala-L-Thr-L + H2O <-> L-Threonine + L-Alanine | cytosol | - | EHL83694.1 | -
rxn12639_c0: aminopeptidase | Ala-Gln + H2O <-> L-Alanine + L-Glutamine | cytosol | 3.4.13.18 | EHL83694.1 | -
rxn12633_c0: aminopeptidase | ala-L-asp-L + H2O <-> L-Alanine + L-Aspartate | cytosol | 3.4.13.18 | EHL83694.1 | -
rxn12642_c0: aminopeptidase | Ala-His + H2O <-> L-Alanine + L-Histidine | cytosol | 3.4.13.18 | EHL83694.1 | -
rxn12636_c0: methionyl aminopeptidase | met-L-ala-L + H2O + H+ <-> L-Alanine + L-Methionine | cytosol | - | EHL83694.1 | -
rxn11251_c0: UDP-N-acetylmuramate-alanine ligase | ATP + L-Alanine + UDP-MurNAc -> H2O + ADP + Phosphate + UDP-N-acetylmuramoyl-L-alanine | cytosol | - | - | -
rxn12635_c0: aminopeptidase | Gly-Met + H2O <-> Glycine + L-Methionine | cytosol | 3.4.13.18 | EHL83694.1 | -
rxn12845_c0: Gly-Leu aminopeptidase | Gly-Leu + H2O <-> Glycine + L-Leucine | cytosol | 3.4.11.2 | EHL83694.1 | -
rxn12645_c0: methionyl aminopeptidase | gly-asn-L + H2O <-> Glycine + L-Asparagine | cytosol | - | EHL83694.1 | -
rxn09240_c0: Sulfate adenyltransferase | GTP + Sulfate + H2O + ATP -> GDP + APS + Phosphate + PPi + H+ | cytosol | - | EHL87846.1 and EHL87845.1 | -
rxn02898_c0: O-Succinylbenzoyl-CoA 1,4-dihydroxy-2-naphthoate-lyase | Succinylbenzoyl-CoA -> CoA + 1-4-Dihydroxy-2-naphthoate | cytosol | 4.1.3.36 | EHL80971.1 | -
rxn08084_c0: 1-tetradecanoyl-sn-glycerol 3-phosphate O-acyltransferase (n-C14:0) | 1-tetradecanoyl-sn-glycerol 3-phosphate + H+ + Myristoyl-ACP -> 1,2-ditetradecanoyl-sn-glycerol 3-phosphate + ACP | cytosol | 2.3.1.51 | EHL87589.1 | -
rxn08307_c0: CDP-diacylglycerol synthetase (n-C14:0) | CTP + 1,2-ditetradecanoyl-sn-glycerol 3-phosphate -> PPi + H+ + CDP-1,2-ditetradecanoylglycerol | cytosol | 2.7.7.41 | EHL80505.1 | -
rxn10225_c0: isohexadecanoyl-phosphatidate cytidylyltransferase | 1,2-diisohexadecanoyl-sn-glycerol 3-phosphate + CTP -> PPi + H+ + CDP-1,2-diisohexadecanoylglycerol | cytosol | 2.7.7.41 | EHL80505.1 | -
rxn00816_c0: Lactose galactohydrolase | LACT + H2O <-> Galactose + D-Glucose | cytosol | 3.2.1.108, 3.2.1.23 | EHL88969.1 or EHL82438.1 or EHL83430.1 or EHL80771.1 or EHL88299.1 or EHL88436.1 or EHL81125.1 or EHL82925.1 or EHL87873.1 or EHL88973.1 or EHL82929.1 or EHL88962.1 or EHL82439.1 or EHL82928.1 or EHL82927.1 or EHL85002.1 or EHL81124.1 or EHL80528.1 or EHL88496.1 or EHL80770.1 or EHL85207.1 or EHL87472.1 or EHL82935.1 | -
rxn00223_c0: D-glucose aldose-ketose-isomerase | D-Glucose <-> D-Fructose | cytosol | 5.3.1.5 | EHL81684.1 | -
rxn00547_c0: ATP:D-fructose 6-phosphotransferase | D-Fructose + ATP -> ADP + H+ + D-fructose-6-phosphate | cytosol | 2.7.1.1, 2.7.1.4 | EHL82185.1 or EHL84575.1 | -
rxn00559_c0: D-mannose-6-phosphate aldose-ketose-isomerase | D-mannose-6-phosphate <-> D-fructose-6-phosphate | cytosol | 5.3.1.8 | EHL88277.1 | -
rxn00558_c0: D-glucose-6-phosphate aldose-ketose-isomerase | D-glucose-6-phosphate <-> D-fructose-6-phosphate | cytosol | 5.3.1.9 | EHL82158.1 | -
rxn08129_c0: Amylomaltase (maltohexaose) | Maltose + Maltohexaose <-> Maltoheptaose + D-Glucose | cytosol | 2.4.1.25 | EHL87887.1 | -
rxn08308_c0: CDP-diacylglycerol synthetase (n-C14:1) | 1,2-ditetradec-7-enoyl-sn-glycerol 3-phosphate + CTP -> CDP-1,2-ditetradec-7-enoylglycerol + PPi + H+ | cytosol | 2.7.7.41 | EHL80505.1 | -
rxn05434_c0: 6-methyl-trans-oct-2-enoyl-ACP:NAD+ oxidoreductase (A-specific) | 6-methyl-trans-oct-2-enoyl-ACP + NADH + H+ -> 6-methyl-octanoyl-ACP + NAD | cytosol | 1.3.1.0 | EHL82889.1 | -
rxn05386_c0: 5-methyl-3-hydroxy-hexanoyl-ACP hydro-lyase | 5-methyl-3-hydroxy-hexanoyl-ACP <-> 5-methyl-trans-hex-2-enoyl-ACP + H2O | cytosol | 4.2.1.0 | EHL87315.1 | -
rxn05439_c0: 5-methyl-trans-hex-2-enoyl-ACP:NAD+ oxidoreductase (A-specific) | NADH + H+ + 5-methyl-trans-hex-2-enoyl-ACP -> 5-methyl-hexanoyl-ACP + NAD | cytosol | 1.3.1.0 | EHL82889.1 | -
rxn08971_c0: NADH dehydrogenase (menaquinone-8 & 0 protons) | Menaquinone 8 + NADH + H+ -> Menaquinol 8 + NAD | cytosol | 1.6.5.3 | EHL85244.1 or EHL85726.1 | -
rxn05390_c0: 7-methyl-3-hydroxy-octanoyl-ACP hydro-lyase | 7-methyl-3-hydroxy-octanoyl-ACP <-> H2O + 7-methyl-trans-oct-2-enoyl-ACP | cytosol | 4.2.1.0 | EHL87315.1 | -
rxn05440_c0: 7-methyl-trans-oct-2-enoyl-ACP:NAD+ oxidoreductase (A-specific) | NADH + 7-methyl-trans-oct-2-enoyl-ACP + H+ -> NAD + 7-methyl-octanoyl-ACP | cytosol | 1.3.1.0 | EHL82889.1 | -
rxn05437_c0: 12-methyl-trans-tetra-dec-2-enoyl-ACP:NAD+ oxidoreductase (A-specific) | 12-methyl-trans-tetra-dec-2-enoyl-ACP + NADH + H+ -> 12-methyl-tetra-decanoyl-ACP + NAD | cytosol | 1.3.1.0 | EHL82889.1 | -
rxn03264_c0: ATP:L-selenomethione S-adenosyltransferase | Selenomethionine + H2O + ATP -> Se-Adenosylselenomethionine + Phosphate + PPi + H+ | cytosol | 2.5.1.6 | EHL84582.1 | -
rxn10060_c0: NAD kinase (dTTP) | TTP + NAD -> dTDP + NADP + H+ | cytosol | 2.7.1.23 | EHL82121.1 | -
rxn10307_c0: palmitoyl-lipoteichoic acid synthesis (n=24), linked, N-acetylglucosamine substituted | Palmitoyllipoteichoic acid (n=24), linked, unsubstituted + 24 UDP-N-acetylglucosamine <-> Palmitoyllipoteichoic acid (n=24), linked, N-acetyl-D-glucosamine + 24 UDP | cytosol | 2.7.8.- | EHL87040.1 or EHL81075.1 | -
rxn12638_c0: methionyl aminopeptidase | gly-pro-L + H2O -> L-Proline + Glycine | cytosol | - | EHL83694.1 | -
rxn09105_c0: phosphatidylglycerol phosphate phosphatase (n-C16:1) | Phosphatidylglycerophosphate dihexadec-9-enoyl + H2O -> Phosphatidylglycerol dihexadec-9-enoyl + Phosphate + H+ | cytosol | 3.1.3.27 | EHL88170.1 | -
rxn05248_c0: FACOAL150(anteiso) | fa4 + ATP + CoA -> fa4coa + PPi + AMP | cytosol | 6.2.1.3 | EHL85732.1 or EHL82023.1 or EHL85095.1 or EHL87856.1 | -
rxn10222_c0: isotetradecanoyl-phosphatidate cytidylyltransferase | 1,2-diisotetradecanoyl-sn-glycerol 3-phosphate + CTP -> PPi + H+ + CDP-1,2-diisotetradecanoylglycerol | cytosol | 2.7.7.41 | EHL80505.1 | -
rxn10314_c0: anteisopentadecanoyl-lipoteichoic acid synthesis (n=24), linked, N-acetylglucosamine substituted | Anteisopentadecanoyllipoteichoic acid (n=24), linked, unsubstituted + 24 UDP-N-acetylglucosamine <-> Anteisopentadecanoyllipoteichoic acid (n=24), linked, N-acetyl-D-glucosamine + 24 UDP | cytosol | 2.7.8.- | EHL87040.1 or EHL81075.1 | -
rxn05435_c0: 8-methyl-trans-dec-2-enoyl-ACP:NAD+ oxidoreductase (A-specific) | 8-methyl-trans-dec-2-enoyl-ACP + NADH + H+ -> 8-methyl-decanoyl-ACP + NAD | cytosol | 1.3.1.0 | EHL82889.1 | -
rxn05450_c0: 14-methyl-trans-pentadec-2-enoyl-ACP:NAD+ oxidoreductase (A-specific) | 14-methyl-trans-pentadec-2-enoyl-ACP + NADH + H+ -> 14-methyl-pentadecanoyl-ACP + NAD | cytosol | 1.3.1.0 | EHL82889.1 | -
rxn05443_c0: 13-methyl-trans-tetra-dec-2-enoyl-ACP:NAD+ oxidoreductase (A-specific) | 13-methyl-trans-tetra-dec-2-enoyl-ACP + NADH + H+ -> 13-methyl-tetra-decanoyl-ACP + NAD | cytosol | 1.3.1.0 | EHL82889.1 | -